L-aspartate biosynthesis in an organism or community that the file does not name
Subsystem of filtered-Reactions.tbl (DriesClose/Validation-PaRMMoSaHN), a genome-scale metabolic model of an organism or community that the file does not name. It holds 7 reactions and 3 genes.

reaction | equation | compartment | EC | gene rule | PMID
L-Aspartate:2-oxoglutarate aminotransferase | 2-Oxoglutarate + L-Aspartate ⇌ L-Glutamate + Oxaloacetate | cytosol | 2.6.1.1 | EABAIN_00200 or EABAIN_00975 or EABAIN_10010 | -
L-Phenylalanine:2-oxoglutarate aminotransferase | 2-Oxoglutarate + L-Phenylalanine ⇌ L-Glutamate + Phenylpyruvate | cytosol | 2.6.1.1, 2.6.1.57, 2.6.1.27 | EABAIN_00200 or EABAIN_00975 or EABAIN_10010 | -
L-Tyrosine:2-oxoglutarate aminotransferase | 2-Oxoglutarate + L-Tyrosine ⇌ L-Glutamate + p-hydroxyphenylpyruvate | cytosol | 2.6.1.1 | EABAIN_00200 or EABAIN_00975 or EABAIN_10010 | -
L-Cysteine:2-oxoglutarate aminotransferase | 2-Oxoglutarate + L-Cysteine ⇌ L-Glutamate + Mercaptopyruvate | cytosol | 2.6.1.1 | EABAIN_00200 or EABAIN_00975 or EABAIN_10010 | -
L-Cysteate:2-oxoglutarate aminotransferase | 2-Oxoglutarate + L-Cysteate ⇌ L-Glutamate + 3-Sulfopyruvate | cytosol | 2.6.1.1 | EABAIN_00200 or EABAIN_00975 or EABAIN_10010 | -
3-Sulfino-L-alanine:2-oxoglutarate aminotransferase | 2-Oxoglutarate + 3-Sulfinoalanine ⇌ L-Glutamate + 3-Sulfinopyruvate | cytosol | 2.6.1.1 | EABAIN_00200 or EABAIN_00975 or EABAIN_10010 | -
L-erythro-4-Hydroxyglutamate:2-oxoglutarate aminotransferase | 2-Oxoglutarate + (2S,4R)-2-amino-4-hydroxypentanedioate ⇌ L-Glutamate + (2R)-2-hydroxy-4-oxopentanedioate | cytosol | 2.6.1.1 | EABAIN_00200 or EABAIN_00975 or EABAIN_10010 | -

Genes: EABAIN_00200, EABAIN_00975, EABAIN_10010